One subsystem of AGORA 1.03 Staphylococcus warneri SG1, a genome-scale metabolic model of Staphylococcus warneri SG1: 4 reactions and 4 genes.

reaction | equation | compartment | EC | gene rule | PMID
3, 4-Dihydroxyphenylethyleneglycol:NAD+ Oxidoreductase | 3,4-Dihydroxymandelaldehyde + H+ + NADH <=> 3,4-Dihydroxyphenylethyleneglycol + NAD+ | cytosol | 1.1.1.1 | g.31042.CDS.813 | -
prephenate dehydrogenase | NAD+ + Prephenate => 3-(4-hydroxyphenyl)pyruvate + CO2 + NADH | cytosol | 1.3.1.12 | 1194526.3.peg.1356 | -
Tyrosine Transaminase | 2-Oxoglutarate + L-tyrosine <=> 3-(4-hydroxyphenyl)pyruvate + L-glutamate(1-) | cytosol | 2.6.1.1, 2.6.1.5, 2.6.1.57 | 1194526.3.peg.1932 | -
PrephenateNADP+ oxidoreductase(decarboxylating) | NADP+ + Prephenate => 3-(4-hydroxyphenyl)pyruvate + CO2 + NADPH | cytosol | 1.3.1.13 | g.31042.CDS.1588 | -

Genes: g.31042.CDS.813, 1194526.3.peg.1356, g.31042.CDS.1588, 1194526.3.peg.1932

Subsystem: Tyrosine metabolism